AGORA2 Streptococcus pneumoniae GA02270: Vitamin B6 metabolism
Organism: Streptococcus pneumoniae GA02270
4 reactions and 4 genes.

- Water + O-Phospho-4-hydroxy-L-threonine => 4-Hydroxy-L-threonine + hydrogenphosphate in the cytosol. 4-Hydroxy-L-threonine synthase (EC 4.2.3.1), encoded by CN58_RS13580.
- Glyceraldehyde 3-phosphate + L-glutamine + D-ribulose 5-phosphate(2-) => L-glutamate + 3 Water + proton + hydrogenphosphate + Pyridoxal 5-phosphate in the cytosol. Pyridoxine biosynthesis glutamine amidotransferase (EC 2.4.2.-), encoded by CN58_RS10470 or CN58_RS10475.
- O2 + Pyridoxine => Hydrogen peroxide + Pyridoxal in the cytosol. Pyridoxine:Oxygen Oxidoreductase (Deaminating) irreversible, no gene assigned.
- ATP + Pyridoxal => ADP + proton + Pyridoxal 5-phosphate in the cytosol. Pyridoxal Kinase (EC 2.7.1.35), encoded by 760743.3.1586_12.peg.

Genes: CN58_RS13580, CN58_RS10470, CN58_RS10475, 760743.3.1586_12.peg